Pathway: Biosynthesis of secondary metabolites - Staphylococcus felis (part 1 of 2)
KEGG pathway sfq01110
Organism: Staphylococcus felis (Prokaryotes > Bacteria > Bacilli > Staphylococcus)
Projected from a reference pathway through KEGG orthologs, so not all of it need apply to this organism.
Only part of this genome's gene assignments is listed here.
Class: Pathway map

[Valine/isoleucine biosynthesis, pyruvate => valine / 2-oxobutanoate => isoleucine (module M00019, complete in this genome)]
Step 1: Pyruvate <=> (S)-2-Acetolactate. (S)-2-Acetolactate + CO2 <=> 2 Pyruvate (R00226, EC 2.2.1.6). Catalysed by acetolactate synthase I/II/III large subunit: ilvB (C7J90_11785); acetolactate synthase I/III small subunit: ilvN (C7J90_11790).
Step 2: (S)-2-Acetolactate <=> 3-Hydroxy-3-methyl-2-oxobutanoic acid (R05071, EC 1.1.1.86). Catalysed by ketol-acid reductoisomerase: C7J90_11795.
Step 3: 3-Hydroxy-3-methyl-2-oxobutanoic acid <=> (R)-2,3-Dihydroxy-3-methylbutanoate. (R)-2,3-Dihydroxy-3-methylbutanoate + NADP+ <=> 3-Hydroxy-3-methyl-2-oxobutanoic acid + NADPH + H+ (R04440, EC 1.1.1.86). Catalysed by ketol-acid reductoisomerase: C7J90_11795.
  Alternative to steps 2-3: (S)-2-Acetolactate => (R)-2,3-Dihydroxy-3-methylbutanoate. (R)-2,3-Dihydroxy-3-methylbutanoate + NADP+ <=> (S)-2-Acetolactate + NADPH + H+ (R04439, EC 1.1.1.86). Catalysed by ketol-acid reductoisomerase: C7J90_11795.
Step 4: (R)-2,3-Dihydroxy-3-methylbutanoate <=> 3-Methyl-2-oxobutanoic acid. (R)-2,3-Dihydroxy-3-methylbutanoate <=> 3-Methyl-2-oxobutanoic acid + H2O (R04441, EC 4.2.1.9). Catalysed by dihydroxy-acid dehydratase: ilvD (C7J90_11780).
Step 5: 3-Methyl-2-oxobutanoic acid <=> L-Valine. L-Valine + 2-Oxoglutarate <=> 3-Methyl-2-oxobutanoic acid + L-Glutamate (R01214, EC 2.6.1.42). Catalysed by branched-chain amino acid aminotransferase: C7J90_01875.
Step 6: New starting compound: 2-Oxobutanoate <=> (S)-2-Aceto-2-hydroxybutanoate. Pyruvate + 2-Oxobutanoate <=> (S)-2-Aceto-2-hydroxybutanoate + CO2 (R08648, EC 2.2.1.6). Catalysed by acetolactate synthase I/II/III large subunit: ilvB; acetolactate synthase I/III small subunit: ilvN.
Step 7: (S)-2-Aceto-2-hydroxybutanoate <=> (R)-3-Hydroxy-3-methyl-2-oxopentanoate (R05069, EC 1.1.1.86). Catalysed by ketol-acid reductoisomerase: C7J90_11795.
Step 8: (R)-3-Hydroxy-3-methyl-2-oxopentanoate <=> (R)-2,3-Dihydroxy-3-methylpentanoate. (R)-2,3-Dihydroxy-3-methylpentanoate + NADP+ <=> (R)-3-Hydroxy-3-methyl-2-oxopentanoate + NADPH + H+ (R05068, EC 1.1.1.86). Catalysed by ketol-acid reductoisomerase: C7J90_11795.
Step 9: (R)-2,3-Dihydroxy-3-methylpentanoate <=> (S)-3-Methyl-2-oxopentanoic acid. (R)-2,3-Dihydroxy-3-methylpentanoate <=> (S)-3-Methyl-2-oxopentanoic acid + H2O (R05070, EC 4.2.1.9). Catalysed by dihydroxy-acid dehydratase: ilvD.
Step 10: (S)-3-Methyl-2-oxopentanoic acid <=> L-Isoleucine. L-Isoleucine + 2-Oxoglutarate <=> (S)-3-Methyl-2-oxopentanoic acid + L-Glutamate (R02199, EC 2.6.1.42). Catalysed by branched-chain amino acid aminotransferase: C7J90_01875.

[Riboflavin biosynthesis, plants and bacteria, GTP => riboflavin/FMN/FAD (module M00125, complete in this genome)]
Step 1: GTP <=> 2,5-Diamino-6-(5-phospho-D-ribosylamino)pyrimidin-4(3H)-one. GTP + 4 H2O <=> Formate + 2,5-Diamino-6-(5-phospho-D-ribosylamino)pyrimidin-4(3H)-one + 2 Orthophosphate (R00425, EC 3.5.4.25). Catalysed by 3,4-dihydroxy 2-butanone 4-phosphate synthase / GTP cyclohydrolase II: C7J90_10365.
Step 2: 2,5-Diamino-6-(5-phospho-D-ribosylamino)pyrimidin-4(3H)-one <=> 5-Amino-6-(5'-phosphoribosylamino)uracil. 2,5-Diamino-6-(5-phospho-D-ribosylamino)pyrimidin-4(3H)-one + H2O <=> 5-Amino-6-(5'-phosphoribosylamino)uracil + Ammonia (R03459, EC 3.5.4.26). Catalysed by diaminohydroxyphosphoribosylaminopyrimidine deaminase / 5-amino-6-(5-phosphoribosylamino)uracil reductase: ribD (C7J90_10375).
Step 3: 5-Amino-6-(5'-phosphoribosylamino)uracil <=> 5-Amino-6-(5'-phospho-D-ribitylamino)uracil. 5-Amino-6-(5'-phospho-D-ribitylamino)uracil + NADP+ <=> 5-Amino-6-(5'-phosphoribosylamino)uracil + NADPH + H+ (R03458, EC 1.1.1.193). Catalysed by diaminohydroxyphosphoribosylaminopyrimidine deaminase / 5-amino-6-(5-phosphoribosylamino)uracil reductase: ribD.
Step 4: 5-Amino-6-(5'-phospho-D-ribitylamino)uracil <=> 5-Amino-6-(1-D-ribitylamino)uracil. 5-Amino-6-(5'-phospho-D-ribitylamino)uracil + H2O <=> 5-Amino-6-(1-D-ribitylamino)uracil + Orthophosphate (R07280, EC 3.1.3.104). Catalysed by 5-amino-6-(5-phospho-D-ribitylamino)uracil phosphatase: C7J90_06610.
Step 5: New starting compound: D-Ribulose 5-phosphate <=> L-3,4-Dihydroxybutan-2-one 4-phosphate. D-Ribulose 5-phosphate <=> L-3,4-Dihydroxybutan-2-one 4-phosphate + Formate (R07281, EC 4.1.99.12). Catalysed by 3,4-dihydroxy 2-butanone 4-phosphate synthase / GTP cyclohydrolase II: C7J90_10365.
Step 6: 5-Amino-6-(1-D-ribitylamino)uracil + L-3,4-Dihydroxybutan-2-one 4-phosphate <=> 6,7-Dimethyl-8-(D-ribityl)lumazine. 5-Amino-6-(1-D-ribitylamino)uracil + L-3,4-Dihydroxybutan-2-one 4-phosphate <=> 6,7-Dimethyl-8-(D-ribityl)lumazine + 2 H2O + Orthophosphate (R04457, EC 2.5.1.78). Catalysed by 6,7-dimethyl-8-ribityllumazine synthase: C7J90_10360.
Step 7: 6,7-Dimethyl-8-(D-ribityl)lumazine <=> Riboflavin. 2 6,7-Dimethyl-8-(D-ribityl)lumazine <=> Riboflavin + 5-Amino-6-(1-D-ribitylamino)uracil (R00066, EC 2.5.1.9). Catalysed by riboflavin synthase: C7J90_10370.
Step 8: Riboflavin <=> FMN. ATP + Riboflavin <=> ADP + FMN (R00549, EC 2.7.1.26). Catalysed by riboflavin kinase / FMN adenylyltransferase: C7J90_08160.
Step 9: FMN <=> FAD. ATP + FMN <=> Diphosphate + FAD (R00161, EC 2.7.7.2). Catalysed by riboflavin kinase / FMN adenylyltransferase: C7J90_08160.

[Menaquinone biosynthesis, chorismate (+ polyprenyl-PP) => menaquinol (module M00116, complete in this genome)]
Step 1: Chorismate <=> Isochorismate (R01717, EC 5.4.4.2). Catalysed by menaquinone-specific isochorismate synthase: C7J90_06965.
Step 2: Isochorismate <=> 2-Succinyl-5-enolpyruvyl-6-hydroxy-3-cyclohexene-1-carboxylate. Isochorismate + 2-Oxoglutarate <=> 2-Succinyl-5-enolpyruvyl-6-hydroxy-3-cyclohexene-1-carboxylate + CO2 (R08165, EC 2.2.1.9). Catalysed by 2-succinyl-5-enolpyruvyl-6-hydroxy-3-cyclohexene-1-carboxylate synthase: C7J90_06970.
Step 3: 2-Succinyl-5-enolpyruvyl-6-hydroxy-3-cyclohexene-1-carboxylate <=> (1R,6R)-6-Hydroxy-2-succinylcyclohexa-2,4-diene-1-carboxylate. 2-Succinyl-5-enolpyruvyl-6-hydroxy-3-cyclohexene-1-carboxylate <=> (1R,6R)-6-Hydroxy-2-succinylcyclohexa-2,4-diene-1-carboxylate + Pyruvate (R08166, EC 4.2.99.20). Catalysed by 2-succinyl-6-hydroxy-2,4-cyclohexadiene-1-carboxylate synthase: menH (C7J90_06975).
Step 4: (1R,6R)-6-Hydroxy-2-succinylcyclohexa-2,4-diene-1-carboxylate <=> 2-Succinylbenzoate. 2-Succinylbenzoate + H2O <=> (1R,6R)-6-Hydroxy-2-succinylcyclohexa-2,4-diene-1-carboxylate (R04031, EC 4.2.1.113). Catalysed by o-succinylbenzoate synthase: menC (C7J90_10470).
Step 5: 2-Succinylbenzoate <=> 2-Succinylbenzoyl-CoA. ATP + 2-Succinylbenzoate + CoA <=> AMP + Diphosphate + 2-Succinylbenzoyl-CoA (R04030, EC 6.2.1.26). Catalysed by o-succinylbenzoate---CoA ligase: menE (C7J90_10475).
Step 6: 2-Succinylbenzoyl-CoA <=> 1,4-Dihydroxy-2-naphthoyl-CoA. 2-Succinylbenzoyl-CoA <=> 1,4-Dihydroxy-2-naphthoyl-CoA + H2O (R07263, EC 4.1.3.36). Catalysed by naphthoate synthase: C7J90_06980.
Step 7: 1,4-Dihydroxy-2-naphthoyl-CoA <=> 1,4-Dihydroxy-2-naphthoate. 1,4-Dihydroxy-2-naphthoyl-CoA + H2O <=> 1,4-Dihydroxy-2-naphthoate + CoA (R07262, EC 3.1.2.28). Catalysed by 1,4-dihydroxy-2-naphthoyl-CoA hydrolase: C7J90_06475.
Step 8: 1,4-Dihydroxy-2-naphthoate + all-trans-Polyprenyl diphosphate <=> Demethylmenaquinol. all-trans-Polyprenyl diphosphate + 1,4-Dihydroxy-2-naphthoate <=> Demethylmenaquinol + Diphosphate + CO2 (R10757, EC 2.5.1.74). Catalysed by 1,4-dihydroxy-2-naphthoate polyprenyltransferase: C7J90_06960.
Step 9: Demethylmenaquinol <=> Menaquinol. Demethylmenaquinol + S-Adenosyl-L-methionine <=> Menaquinol + S-Adenosyl-L-homocysteine (R09736, EC 2.1.1.163). Catalysed by demethylmenaquinone methyltransferase / 2-methoxy-6-polyprenyl-1,4-benzoquinol methylase: C7J90_08960.

[C5 isoprenoid biosynthesis, non-mevalonate pathway (module M00096, complete in this genome)]
Step 1: D-Glyceraldehyde 3-phosphate + Pyruvate <=> 1-Deoxy-D-xylulose 5-phosphate. Pyruvate + D-Glyceraldehyde 3-phosphate <=> 1-Deoxy-D-xylulose 5-phosphate + CO2 (R05636, EC 2.2.1.7). Catalysed by 1-deoxy-D-xylulose-5-phosphate synthase: C7J90_09155.
Step 2: 1-Deoxy-D-xylulose 5-phosphate <=> 2-C-Methyl-D-erythritol 4-phosphate. 2-C-Methyl-D-erythritol 4-phosphate + NADP+ <=> 1-Deoxy-D-xylulose 5-phosphate + NADPH + H+ (R05688, EC 1.1.1.267). Catalysed by 1-deoxy-D-xylulose-5-phosphate reductoisomerase: C7J90_08105.
Step 3: 2-C-Methyl-D-erythritol 4-phosphate <=> 4-(Cytidine 5'-diphospho)-2-C-methyl-D-erythritol. 2-C-Methyl-D-erythritol 4-phosphate + CTP <=> 4-(Cytidine 5'-diphospho)-2-C-methyl-D-erythritol + Diphosphate (R05633, EC 2.7.7.60). Catalysed by 2-C-methyl-D-erythritol 4-phosphate cytidylyltransferase: ispD (C7J90_02010).
Step 4: 4-(Cytidine 5'-diphospho)-2-C-methyl-D-erythritol <=> 2-Phospho-4-(cytidine 5'-diphospho)-2-C-methyl-D-erythritol. 4-(Cytidine 5'-diphospho)-2-C-methyl-D-erythritol + ATP <=> 2-Phospho-4-(cytidine 5'-diphospho)-2-C-methyl-D-erythritol + ADP (R05634, EC 2.7.1.148). Catalysed by 4-diphosphocytidyl-2-C-methyl-D-erythritol kinase: C7J90_02270.
Step 5: 2-Phospho-4-(cytidine 5'-diphospho)-2-C-methyl-D-erythritol <=> 2-C-Methyl-D-erythritol 2,4-cyclodiphosphate. 2-Phospho-4-(cytidine 5'-diphospho)-2-C-methyl-D-erythritol <=> 2-C-Methyl-D-erythritol 2,4-cyclodiphosphate + CMP (R05637, EC 4.6.1.12). Catalysed by 2-C-methyl-D-erythritol 2,4-cyclodiphosphate synthase: C7J90_02005.
Step 6: 2-C-Methyl-D-erythritol 2,4-cyclodiphosphate <=> 1-Hydroxy-2-methyl-2-butenyl 4-diphosphate. 2-C-Methyl-D-erythritol 2,4-cyclodiphosphate + 2 Reduced ferredoxin <=> 1-Hydroxy-2-methyl-2-butenyl 4-diphosphate + H2O + 2 Oxidized ferredoxin (R08689, EC 1.17.7.1). Catalysed by (E)-4-hydroxy-3-methylbut-2-enyl-diphosphate synthase: C7J90_09345. Alternatively: 1-Hydroxy-2-methyl-2-butenyl 4-diphosphate + H2O + Oxidized flavodoxin <=> 2-C-Methyl-D-erythritol 2,4-cyclodiphosphate + Reduced flavodoxin (R10859, EC 1.17.7.3). Catalysed by (E)-4-hydroxy-3-methylbut-2-enyl-diphosphate synthase: C7J90_09345.
Step 7: 1-Hydroxy-2-methyl-2-butenyl 4-diphosphate <=> Isopentenyl diphosphate. 1-Hydroxy-2-methyl-2-butenyl 4-diphosphate + 2 Reduced ferredoxin + 2 H+ <=> Isopentenyl diphosphate + 2 Oxidized ferredoxin + H2O (R05884, EC 1.17.7.4). Catalysed by 4-hydroxy-3-methylbut-2-en-1-yl diphosphate reductase: C7J90_09375.
Step 8: Isopentenyl diphosphate <=> Dimethylallyl diphosphate (R01123, EC 5.3.3.2). Catalysed by isopentenyl-diphosphate Delta-isomerase: C7J90_05320.

[Siroheme biosynthesis, glutamyl-tRNA => siroheme (module M00846, complete in this genome)]
Step 1: L-Glutamyl-tRNA(Glu) <=> (S)-4-Amino-5-oxopentanoate. L-Glutamyl-tRNA(Glu) + NADPH + H+ <=> (S)-4-Amino-5-oxopentanoate + tRNA(Glu) + NADP+ (R04109, EC 1.2.1.70). Catalysed by glutamyl-tRNA reductase: C7J90_09915.
Step 2: (S)-4-Amino-5-oxopentanoate <=> 5-Aminolevulinate. 5-Aminolevulinate <=> (S)-4-Amino-5-oxopentanoate (R02272, EC 5.4.3.8). Catalysed by glutamate-1-semialdehyde 2,1-aminomutase: hemL (C7J90_09890), C7J90_11260.
Step 3: 5-Aminolevulinate <=> Porphobilinogen. 2 5-Aminolevulinate <=> Porphobilinogen + 2 H2O (R00036, EC 4.2.1.24). Catalysed by porphobilinogen synthase: C7J90_09895.
Step 4: Porphobilinogen <=> Hydroxymethylbilane. 4 Porphobilinogen + H2O <=> Hydroxymethylbilane + 4 Ammonia (R00084, EC 2.5.1.61). Catalysed by hydroxymethylbilane synthase: C7J90_09905.
Step 5: Hydroxymethylbilane <=> Uroporphyrinogen III. Hydroxymethylbilane <=> Uroporphyrinogen III + H2O (R03165, EC 4.2.1.75). Catalysed by uroporphyrinogen-III synthase: C7J90_09900.
Step 6: Uroporphyrinogen III <=> Precorrin 2. 2 S-Adenosyl-L-methionine + Uroporphyrinogen III <=> 2 S-Adenosyl-L-homocysteine + Precorrin 2 (R03194, EC 2.1.1.107). Catalysed by uroporphyrin-III C-methyltransferase: cobA (C7J90_05045), cobA (C7J90_06375).
Step 7: Precorrin 2 <=> Sirohydrochlorin. Precorrin 2 + NAD+ <=> Sirohydrochlorin + NADH + H+ (R03947, EC 1.3.1.76). Catalysed by precorrin-2 dehydrogenase: C7J90_05030, C7J90_06385.
Step 8: Sirohydrochlorin <=> Siroheme. Siroheme + 2 H+ <=> Fe2+ + Sirohydrochlorin (R02864, EC 4.99.1.4). Catalysed by sirohydrochlorin ferrochelatase: C7J90_06380.

[Shikimate pathway, phosphoenolpyruvate + erythrose-4P => chorismate (module M00022, complete in this genome)]
Step 1: Phosphoenolpyruvate + D-Erythrose 4-phosphate <=> 2-Dehydro-3-deoxy-D-arabino-heptonate 7-phosphate. Phosphoenolpyruvate + D-Erythrose 4-phosphate + H2O <=> 2-Dehydro-3-deoxy-D-arabino-heptonate 7-phosphate + Orthophosphate (R01826, EC 2.5.1.54). Catalysed by 3-deoxy-7-phosphoheptulonate synthase / chorismate mutase: C7J90_10220.
Step 2: 2-Dehydro-3-deoxy-D-arabino-heptonate 7-phosphate <=> 3-Dehydroquinate. 2-Dehydro-3-deoxy-D-arabino-heptonate 7-phosphate <=> 3-Dehydroquinate + Orthophosphate (R03083, EC 4.2.3.4). Catalysed by 3-dehydroquinate synthase: C7J90_08940.
Step 3: 3-Dehydroquinate <=> 3-Dehydroshikimate. 3-Dehydroquinate <=> 3-Dehydroshikimate + H2O (R03084, EC 4.2.1.10). Catalysed by 3-dehydroquinate dehydratase I: aroD (C7J90_06235).
Step 4: 3-Dehydroshikimate <=> Shikimate. Shikimate + NADP+ <=> 3-Dehydroshikimate + NADPH + H+ (R02413, EC 1.1.1.25). Catalysed by shikimate dehydrogenase: aroE (C7J90_09565).
Step 5: Shikimate <=> Shikimate 3-phosphate. ATP + Shikimate <=> ADP + Shikimate 3-phosphate (R02412, EC 2.7.1.71). Catalysed by shikimate kinase: C7J90_09240.
Step 6: Shikimate 3-phosphate <=> 5-O-(1-Carboxyvinyl)-3-phosphoshikimate. Phosphoenolpyruvate + Shikimate 3-phosphate <=> Orthophosphate + 5-O-(1-Carboxyvinyl)-3-phosphoshikimate (R03460, EC 2.5.1.19). Catalysed by 3-phosphoshikimate 1-carboxyvinyltransferase: aroA (C7J90_08935).
Step 7: 5-O-(1-Carboxyvinyl)-3-phosphoshikimate <=> Chorismate. 5-O-(1-Carboxyvinyl)-3-phosphoshikimate <=> Chorismate + Orthophosphate (R01714, EC 4.2.3.5). Catalysed by chorismate synthase: C7J90_08945.

[Threonine biosynthesis, aspartate => homoserine => threonine (module M00018, complete in this genome)]
Step 1: L-Aspartate <=> 4-Phospho-L-aspartate. ATP + L-Aspartate <=> ADP + 4-Phospho-L-aspartate (R00480, EC 2.7.2.4). Catalysed by aspartate kinase: C7J90_08410.
Step 2: 4-Phospho-L-aspartate <=> L-Aspartate 4-semialdehyde. L-Aspartate 4-semialdehyde + Orthophosphate + NADP+ <=> 4-Phospho-L-aspartate + NADPH + H+ (R02291, EC 1.2.1.11). Catalysed by aspartate-semialdehyde dehydrogenase: C7J90_08635.
Step 3: L-Aspartate 4-semialdehyde <=> L-Homoserine. L-Homoserine + NAD+ <=> L-Aspartate 4-semialdehyde + NADH + H+ (R01773, EC 1.1.1.3). Catalysed by homoserine dehydrogenase: C7J90_08415. Alternatively: L-Homoserine + NADP+ <=> L-Aspartate 4-semialdehyde + NADPH + H+ (R01775, EC 1.1.1.3). Catalysed by homoserine dehydrogenase: C7J90_08415.
Step 4: L-Homoserine <=> O-Phospho-L-homoserine. ATP + L-Homoserine <=> ADP + O-Phospho-L-homoserine (R01771, EC 2.7.1.39). Catalysed by homoserine kinase: C7J90_08425.
Step 5: O-Phospho-L-homoserine <=> L-Threonine. O-Phospho-L-homoserine + H2O <=> L-Threonine + Orthophosphate (R01466, EC 4.2.3.1). Catalysed by threonine synthase: C7J90_08420.

[Tryptophan biosynthesis, chorismate => tryptophan (module M00023, complete in this genome)]
Step 1: Chorismate <=> Anthranilate. Chorismate + Ammonia <=> Anthranilate + Pyruvate + H2O (R00985, EC 4.1.3.27). Catalysed by anthranilate synthase component I: C7J90_04775; anthranilate synthase component II: C7J90_04780. Alternatively: Chorismate + L-Glutamine <=> Anthranilate + Pyruvate + L-Glutamate (R00986, EC 4.1.3.27). Catalysed by anthranilate synthase component I: C7J90_04775; anthranilate synthase component II: C7J90_04780.
Step 2: Anthranilate <=> N-(5-Phospho-D-ribosyl)anthranilate. N-(5-Phospho-D-ribosyl)anthranilate + Diphosphate <=> Anthranilate + 5-Phospho-alpha-D-ribose 1-diphosphate (R01073, EC 2.4.2.18). Catalysed by anthranilate phosphoribosyltransferase: trpD (C7J90_04785).
Step 3: N-(5-Phospho-D-ribosyl)anthranilate <=> 1-(2-Carboxyphenylamino)-1-deoxy-D-ribulose 5-phosphate. Reaction R03509.
Step 4: 1-(2-Carboxyphenylamino)-1-deoxy-D-ribulose 5-phosphate <=> Indoleglycerol phosphate. 1-(2-Carboxyphenylamino)-1-deoxy-D-ribulose 5-phosphate <=> Indoleglycerol phosphate + CO2 + H2O (R03508, EC 4.1.1.48). Catalysed by indole-3-glycerol phosphate synthase: C7J90_04790.
Step 5: Indoleglycerol phosphate <=> L-Tryptophan. L-Serine + Indoleglycerol phosphate <=> L-Tryptophan + D-Glyceraldehyde 3-phosphate + H2O (R02722, EC 4.2.1.20). Catalysed by tryptophan synthase alpha chain: C7J90_04800; tryptophan synthase beta chain: C7J90_04795.

[Pantothenate biosynthesis, valine/L-aspartate => pantothenate (module M00119, complete in this genome)]
Step 1: L-Valine <=> 3-Methyl-2-oxobutanoic acid. Reaction R01214 (C7J90_01875), as in step 5 of module M00019.
Step 2: 3-Methyl-2-oxobutanoic acid <=> 2-Dehydropantoate. 5,10-Methylenetetrahydrofolate + 3-Methyl-2-oxobutanoic acid + H2O <=> Tetrahydrofolate + 2-Dehydropantoate (R01226, EC 2.1.2.11). Catalysed by 3-methyl-2-oxobutanoate hydroxymethyltransferase: panB (C7J90_02515).
Step 3: 2-Dehydropantoate <=> (R)-Pantoate. (R)-Pantoate + NADP+ <=> 2-Dehydropantoate + NADPH + H+ (R02472, EC 1.1.1.169). Catalysed by 2-dehydropantoate 2-reductase: C7J90_02520, C7J90_04130.
Step 4: New starting compound: L-Aspartate <=> beta-Alanine. L-Aspartate <=> beta-Alanine + CO2 (R00489, EC 4.1.1.11). Catalysed by aspartate 1-decarboxylase: C7J90_02505.
Step 5: (R)-Pantoate + beta-Alanine <=> Pantothenate. ATP + (R)-Pantoate + beta-Alanine <=> AMP + Diphosphate + Pantothenate (R02473, EC 6.3.2.1). Catalysed by pantoate--beta-alanine ligase: C7J90_02510.

[Leucine biosynthesis, 2-oxoisovalerate => 2-oxoisocaproate (module M00432, complete in this genome)]
Step 1: 3-Methyl-2-oxobutanoic acid + Acetyl-CoA <=> alpha-Isopropylmalate. alpha-Isopropylmalate + CoA <=> Acetyl-CoA + 3-Methyl-2-oxobutanoic acid + H2O (R01213, EC 2.3.3.13). Catalysed by 2-isopropylmalate synthase: C7J90_11800.
Step 2: alpha-Isopropylmalate <=> (2R,3S)-3-Isopropylmalate. alpha-Isopropylmalate <=> 2-Isopropylmaleate + H2O (R03968, EC 4.2.1.33). Catalysed by 3-isopropylmalate/(R)-2-methylmalate dehydratase large subunit: leuC (C7J90_11810); 3-isopropylmalate/(R)-2-methylmalate dehydratase small subunit: leuD (C7J90_11815). Then: (2R,3S)-3-Isopropylmalate <=> 2-Isopropylmaleate + H2O (R04001, EC 4.2.1.33). Catalysed by 3-isopropylmalate/(R)-2-methylmalate dehydratase large subunit: leuC; 3-isopropylmalate/(R)-2-methylmalate dehydratase small subunit: leuD.
Step 3: (2R,3S)-3-Isopropylmalate => 4-Methyl-2-oxopentanoate. (2R,3S)-3-Isopropylmalate + NAD+ <=> (2S)-2-Isopropyl-3-oxosuccinate + NADH + H+ (R04426, EC 1.1.1.85). Catalysed by 3-isopropylmalate dehydrogenase: leuB (C7J90_11805). Then: 4-Methyl-2-oxopentanoate + CO2 <=> (2S)-2-Isopropyl-3-oxosuccinate (R01652). Non-enzymatic.

[C10-C20 isoprenoid biosynthesis, bacteria (module M00364, complete in this genome)]
Step 1: Dimethylallyl diphosphate + Isopentenyl diphosphate <=> Geranyl diphosphate. Dimethylallyl diphosphate + Isopentenyl diphosphate <=> Diphosphate + Geranyl diphosphate (R01658, EC 2.5.1.1). Catalysed by geranylgeranyl diphosphate synthase, type II: C7J90_09160.
Step 2: Geranyl diphosphate + Isopentenyl diphosphate <=> trans,trans-Farnesyl diphosphate. Geranyl diphosphate + Isopentenyl diphosphate <=> Diphosphate + trans,trans-Farnesyl diphosphate (R02003, EC 2.5.1.10). Catalysed by geranylgeranyl diphosphate synthase, type II: C7J90_09160.
Step 3: trans,trans-Farnesyl diphosphate + Isopentenyl diphosphate <=> Geranylgeranyl diphosphate. trans,trans-Farnesyl diphosphate + Isopentenyl diphosphate <=> Diphosphate + Geranylgeranyl diphosphate (R02061, EC 2.5.1.29). Catalysed by geranylgeranyl diphosphate synthase, type II: C7J90_09160.

[Staphyloferrin A biosynthesis, L-ornithine => staphyloferrin A (module M00876, complete in this genome)]
Step 1: L-Ornithine <=> D-Ornithine (R00672, EC 5.1.1.12). Catalysed by ornithine racemase: C7J90_00575.
Step 2: D-Ornithine + Citrate <=> N5-Citryl-D-ornithine. D-Ornithine + Citrate + ATP <=> N5-Citryl-D-ornithine + AMP + Diphosphate (R12353, EC 6.3.2.58). Catalysed by D-ornithine---citrate ligase: C7J90_00590.
Step 3: N5-Citryl-D-ornithine + Citrate <=> Staphyloferrin A. N5-Citryl-D-ornithine + Citrate + ATP <=> Staphyloferrin A + AMP + Diphosphate (R12354, EC 6.3.2.57). Catalysed by staphyloferrin A synthase: C7J90_00580.

[Cysteine biosynthesis, serine => cysteine (module M00021, complete in this genome)]
Step 1: L-Serine <=> O-Acetyl-L-serine. L-Serine + Acetyl-CoA <=> O-Acetyl-L-serine + CoA (R00586, EC 2.3.1.30). Catalysed by serine O-acetyltransferase: cysE (C7J90_01995).
Step 2: O-Acetyl-L-serine + Hydrogen sulfide <=> L-Cysteine. O-Acetyl-L-serine + Hydrogen sulfide <=> L-Cysteine + Acetate (R00897, EC 2.5.1.47). Catalysed by cysteine synthase: cysK (C7J90_02175).

[Histidine biosynthesis, PRPP => histidine (module M00026, partly present)]
Step 1: 5-Phospho-alpha-D-ribose 1-diphosphate <=> 1-(5-Phospho-D-ribosyl)-ATP. 1-(5-Phospho-D-ribosyl)-ATP + Diphosphate <=> ATP + 5-Phospho-alpha-D-ribose 1-diphosphate (R01071, EC 2.4.2.17). Catalysed by ATP phosphoribosyltransferase: C7J90_04345.
Step 2: 1-(5-Phospho-D-ribosyl)-ATP <=> Phosphoribosyl-AMP. 1-(5-Phospho-D-ribosyl)-ATP + H2O <=> Phosphoribosyl-AMP + Diphosphate (R04035, EC 3.6.1.31). Catalysed by phosphoribosyl-AMP cyclohydrolase / phosphoribosyl-ATP pyrophosphohydrolase: C7J90_04310.
Step 3: Phosphoribosyl-AMP <=> 5-(5-Phospho-D-ribosylaminoformimino)-1-(5-phosphoribosyl)-imidazole-4-carboxamide. Phosphoribosyl-AMP + H2O <=> 5-(5-Phospho-D-ribosylaminoformimino)-1-(5-phosphoribosyl)-imidazole-4-carboxamide (R04037, EC 3.5.4.19). Catalysed by phosphoribosyl-AMP cyclohydrolase / phosphoribosyl-ATP pyrophosphohydrolase: C7J90_04310.
Step 4: 5-(5-Phospho-D-ribosylaminoformimino)-1-(5-phosphoribosyl)-imidazole-4-carboxamide <=> N-(5'-Phospho-D-1'-ribulosylformimino)-5-amino-1-(5''-phospho-D-ribosyl)-4-imidazolecarboxamide (R04640, EC 5.3.1.16). Catalysed by phosphoribosylformimino-5-aminoimidazole carboxamide ribotide isomerase: C7J90_04320.
Step 5: N-(5'-Phospho-D-1'-ribulosylformimino)-5-amino-1-(5''-phospho-D-ribosyl)-4-imidazolecarboxamide <=> D-erythro-1-(Imidazol-4-yl)glycerol 3-phosphate. N-(5'-Phospho-D-1'-ribulosylformimino)-5-amino-1-(5''-phospho-D-ribosyl)-4-imidazolecarboxamide + L-Glutamine <=> D-erythro-1-(Imidazol-4-yl)glycerol 3-phosphate + 1-(5'-Phosphoribosyl)-5-amino-4-imidazolecarboxamide + L-Glutamate (R04558, EC 4.3.2.10). Catalysed by imidazole glycerol-phosphate synthase subunit HisF: C7J90_04315; imidazole glycerol-phosphate synthase subunit HisH: hisH (C7J90_04325).
Step 6: D-erythro-1-(Imidazol-4-yl)glycerol 3-phosphate <=> 3-(Imidazol-4-yl)-2-oxopropyl phosphate. D-erythro-1-(Imidazol-4-yl)glycerol 3-phosphate <=> 3-(Imidazol-4-yl)-2-oxopropyl phosphate + H2O (R03457, EC 4.2.1.19). Catalysed by imidazoleglycerol-phosphate dehydratase: C7J90_04330.
Step 7: 3-(Imidazol-4-yl)-2-oxopropyl phosphate <=> L-Histidinol phosphate. L-Histidinol phosphate + 2-Oxoglutarate <=> 3-(Imidazol-4-yl)-2-oxopropyl phosphate + L-Glutamate (R03243, EC 2.6.1.9). Catalysed by histidinol-phosphate aminotransferase: hisC (C7J90_01120), C7J90_04335.
Step 8: L-Histidinol phosphate <=> L-Histidinol. Reaction R03013.
Step 9: L-Histidinol <=> L-Histidinal. L-Histidinol + NAD+ <=> L-Histidinal + NADH + H+ (R03012, EC 1.1.1.23). Catalysed by histidinol dehydrogenase: C7J90_04340.
Step 10: L-Histidinal <=> L-Histidine. L-Histidinal + H2O + NAD+ <=> L-Histidine + NADH + H+ (R01163, EC 1.1.1.23). Catalysed by histidinol dehydrogenase: C7J90_04340.

[Heme biosynthesis, plants and bacteria, glutamate => heme (module M00121, partly present)]
Step 1: L-Glutamate <=> L-Glutamyl-tRNA(Glu). Reaction R05578.
Step 2: L-Glutamyl-tRNA(Glu) <=> (S)-4-Amino-5-oxopentanoate. Reaction R04109 (C7J90_09915), as in step 1 of module M00846.
Step 3: (S)-4-Amino-5-oxopentanoate <=> 5-Aminolevulinate. Reaction R02272 (hemL, C7J90_11260), as in step 2 of module M00846.
Step 4: 5-Aminolevulinate <=> Porphobilinogen. Reaction R00036 (C7J90_09895), as in step 3 of module M00846.
Step 5: Porphobilinogen <=> Hydroxymethylbilane. Reaction R00084 (C7J90_09905), as in step 4 of module M00846.
Step 6: Hydroxymethylbilane <=> Uroporphyrinogen III. Reaction R03165 (C7J90_09900), as in step 5 of module M00846.
Step 7: Uroporphyrinogen III <=> Coproporphyrinogen III. Uroporphyrinogen III <=> Coproporphyrinogen III + 4 CO2 (R03197, EC 4.1.1.37). Catalysed by uroporphyrinogen decarboxylase: C7J90_10565.
Step 8: Coproporphyrinogen III <=> Protoporphyrinogen IX. Reaction R03220 or R06895.
Step 9: Protoporphyrinogen IX <=> Protoporphyrin. Protoporphyrinogen IX + 3 Oxygen <=> Protoporphyrin + 3 Hydrogen peroxide (R03222, EC 1.3.3.4). Catalysed by protoporphyrinogen/coproporphyrinogen III oxidase: C7J90_10555.
Step 10: Protoporphyrin <=> Heme. Protoporphyrin + Fe2+ <=> Heme + 2 H+ (R00310, EC 4.98.1.1). Catalysed by protoporphyrin/coproporphyrin ferrochelatase: hemH (C7J90_10560).

[Lysine biosynthesis, DAP aminotransferase pathway, aspartate => lysine (module M00527, partly present)]
Step 1: L-Aspartate <=> 4-Phospho-L-aspartate. Reaction R00480 (C7J90_08410), as in step 1 of module M00018.
Step 2: 4-Phospho-L-aspartate <=> L-Aspartate 4-semialdehyde. Reaction R02291 (C7J90_08635), as in step 2 of module M00018.
Step 3: L-Aspartate 4-semialdehyde <=> (2S,4S)-4-Hydroxy-2,3,4,5-tetrahydrodipicolinate. L-Aspartate 4-semialdehyde + Pyruvate <=> (2S,4S)-4-Hydroxy-2,3,4,5-tetrahydrodipicolinate + H2O (R10147, EC 4.3.3.7). Catalysed by 4-hydroxy-tetrahydrodipicolinate synthase: C7J90_08640.
Step 4: (2S,4S)-4-Hydroxy-2,3,4,5-tetrahydrodipicolinate <=> 2,3,4,5-Tetrahydrodipicolinate. 2,3,4,5-Tetrahydrodipicolinate + NAD+ + H2O <=> (2S,4S)-4-Hydroxy-2,3,4,5-tetrahydrodipicolinate + NADH + H+ (R04198, EC 1.17.1.8). Catalysed by 4-hydroxy-tetrahydrodipicolinate reductase: C7J90_08645. Alternatively: 2,3,4,5-Tetrahydrodipicolinate + NADP+ + H2O <=> (2S,4S)-4-Hydroxy-2,3,4,5-tetrahydrodipicolinate + NADPH + H+ (R04199, EC 1.17.1.8). Catalysed by 4-hydroxy-tetrahydrodipicolinate reductase: C7J90_08645.
Step 5: 2,3,4,5-Tetrahydrodipicolinate <=> LL-2,6-Diaminoheptanedioate. Reaction R07613.
Step 6: LL-2,6-Diaminoheptanedioate <=> meso-2,6-Diaminoheptanedioate. Reaction R02735.
Step 7: meso-2,6-Diaminoheptanedioate <=> L-Lysine. meso-2,6-Diaminoheptanedioate <=> L-Lysine + CO2 (R00451, EC 4.1.1.20). Catalysed by diaminopimelate decarboxylase: lysA (C7J90_08665).

[Ornithine-ammonia cycle (module M00978, partly present)]
Step 1: Ammonia <=> L-Glutamine. ATP + L-Glutamate + Ammonia <=> ADP + Orthophosphate + L-Glutamine (R00253, EC 6.3.1.2). Catalysed by glutamine synthetase: glnA (C7J90_08355).
Step 2: L-Glutamine <=> Carbamoyl phosphate. 2 ATP + L-Glutamine + HCO3- + H2O <=> 2 ADP + Orthophosphate + L-Glutamate + Carbamoyl phosphate (R00575, EC 6.3.5.5). Catalysed by carbamoyl-phosphate synthase large subunit: C7J90_07775; carbamoyl-phosphate synthase small subunit: C7J90_07770.
Step 3: Carbamoyl phosphate <=> L-Citrulline. Carbamoyl phosphate + L-Ornithine <=> Orthophosphate + L-Citrulline (R01398, EC 2.1.3.3). Catalysed by ornithine carbamoyltransferase: argF (C7J90_03750), argF (C7J90_04305).
Step 4: L-Citrulline <=> N-(L-Arginino)succinate. ATP + L-Citrulline + L-Aspartate <=> AMP + Diphosphate + N-(L-Arginino)succinate (R01954, EC 6.3.4.5). Catalysed by argininosuccinate synthase: C7J90_06565.
Step 5: N-(L-Arginino)succinate <=> L-Arginine. N-(L-Arginino)succinate <=> Fumarate + L-Arginine (R01086, EC 4.3.2.1). Catalysed by argininosuccinate lyase: argH (C7J90_06560).
Step 6: L-Arginine <=> CO2 + Ammonia. Reaction R13308.

[Glyoxylate cycle (module M00012, partly present)]
Step 1: Acetyl-CoA + Oxaloacetate <=> Citrate. Citrate + CoA <=> Acetyl-CoA + H2O + Oxaloacetate (R00351, EC 2.3.3.5). Catalysed by 2-methylcitrate synthase: C7J90_10020.
Step 2: Citrate <=> cis-Aconitate. Citrate <=> cis-Aconitate + H2O (R01325, EC 4.2.1.3). Catalysed by aconitate hydratase A / 2-methylisocitrate dehydratase: acnA (C7J90_08535).
Step 3: cis-Aconitate <=> Isocitrate. Isocitrate <=> cis-Aconitate + H2O (R01900, EC 4.2.1.3). Catalysed by aconitate hydratase A / 2-methylisocitrate dehydratase: acnA.
Step 4: Isocitrate <=> Glyoxylate. Reaction R00479.
Step 5: Acetyl-CoA + Glyoxylate => (S)-Malate. Reaction R00472 or R00473 then R10612.
Step 6: (S)-Malate <=> Oxaloacetate. (S)-Malate + NAD+ <=> Oxaloacetate + NADH + H+ (R00342, EC 1.1.1.37). Catalysed by malate dehydrogenase: mdh (C7J90_01265).

[Phenylalanine biosynthesis, chorismate => phenylpyruvate => phenylalanine (module M00024, partly present)]
Step 1: Chorismate <=> Prephenate (R01715, EC 5.4.99.5). Catalysed by chorismate mutase: C7J90_09780; 3-deoxy-7-phosphoheptulonate synthase / chorismate mutase: C7J90_10220.
Step 2: Prephenate <=> Phenylpyruvate. Prephenate <=> Phenylpyruvate + H2O + CO2 (R01373, EC 4.2.1.51). Catalysed by prephenate dehydratase: C7J90_11515.
Step 3: Phenylpyruvate <=> L-Phenylalanine. L-Phenylalanine + 2-Oxoglutarate <=> Phenylpyruvate + L-Glutamate (R00694, EC 2.6.1.9). Catalysed by histidinol-phosphate aminotransferase: hisC, C7J90_04335.

[Further reactions]
  Acetyl-CoA <=> Acetoacetyl-CoA. 2 Acetyl-CoA <=> CoA + Acetoacetyl-CoA (R00238, EC 2.3.1.9). Catalysed by acetyl-CoA C-acetyltransferase: C7J90_05235.
  2-Phosphoglycolate <=> Glycolate. 2-Phosphoglycolate + H2O <=> Glycolate + Orthophosphate (R01334, EC 3.1.3.18). Catalysed by phosphoglycolate phosphatase: C7J90_01865.
  Hydrogen peroxide <=> Oxygen. 2 Hydrogen peroxide <=> Oxygen + 2 H2O (R00009, EC 1.11.1.6). Catalysed by catalase: C7J90_04700, C7J90_08445.
  Glycine <=> L-Serine. 5,10-Methylenetetrahydrofolate + Glycine + H2O <=> Tetrahydrofolate + L-Serine (R00945, EC 2.1.2.1). Catalysed by glycine hydroxymethyltransferase: C7J90_00240.
  Hydroxypyruvate <=> D-Glycerate. D-Glycerate + NAD+ <=> Hydroxypyruvate + NADH + H+ (R01388, EC 1.1.1.26). Catalysed by glyoxylate reductase: C7J90_06425.
  Glycine <=> Ammonia. Glycine + Tetrahydrofolate + NAD+ <=> 5,10-Methylenetetrahydrofolate + Ammonia + CO2 + NADH + H+ (R01221, EC 1.4.1.27). Catalysed by glycine cleavage system P protein (glycine dehydrogenase) subunit 1: C7J90_09230; glycine cleavage system P protein (glycine dehydrogenase) subunit 2: C7J90_09225; dihydrolipoyl dehydrogenase: lpdA (C7J90_07300), lpdA (C7J90_09140); glycine cleavage system T protein (aminomethyltransferase): gcvT (C7J90_09235); glycine cleavage system H protein: gcvH (C7J90_06255).
  2-Methoxy-6-all-trans-polyprenyl-1,4-benzoquinol <=> 5-Methoxy-2-methyl-3-(all-trans-polyprenyl)benzene-1,4-diol. S-Adenosyl-L-methionine + 2-Methoxy-6-all-trans-polyprenyl-1,4-benzoquinol <=> S-Adenosyl-L-homocysteine + 5-Methoxy-2-methyl-3-(all-trans-polyprenyl)benzene-1,4-diol (R09737, EC 2.1.1.201). Catalysed by demethylmenaquinone methyltransferase / 2-methoxy-6-polyprenyl-1,4-benzoquinol methylase: C7J90_08960.
  D-Fructose 6-phosphate <=> D-Mannose 6-phosphate. D-Mannose 6-phosphate <=> D-Fructose 6-phosphate (R00772, EC 5.3.1.8). Catalysed by mannose-6-phosphate isomerase: manA (C7J90_00390), manA (C7J90_03495).
  Indoleglycerol phosphate <=> Indole. Indoleglycerol phosphate <=> Indole + D-Glyceraldehyde 3-phosphate (R02340, EC 4.2.1.20). Catalysed by tryptophan synthase alpha chain: C7J90_04800; tryptophan synthase beta chain: C7J90_04795.
  L-Methionine <=> S-Adenosyl-L-methionine. Orthophosphate + Diphosphate + S-Adenosyl-L-methionine <=> ATP + L-Methionine + H2O (R00177, EC 2.5.1.6). Catalysed by S-adenosylmethionine synthetase: C7J90_10445.
  Fe-coproporphyrin III <=> Heme. Fe-coproporphyrin III + 2 Hydrogen peroxide <=> Heme + 2 CO2 + 4 H2O (R11522, EC 1.3.98.5). Catalysed by hydrogen peroxide-dependent heme synthase: C7J90_01725.
  L-Arogenate <=> L-Phenylalanine. L-Arogenate <=> L-Phenylalanine + H2O + CO2 (R00691, EC 4.2.1.51). Catalysed by prephenate dehydratase: C7J90_11515.
